# Cardiolipin Biosynthesis CL(18:4(6Z,9Z,12Z,15Z)/20:4(5Z,8Z,11Z,14Z)/22:5(7Z,10Z,13Z,16Z,19Z)/18:4(6Z,9Z,12Z,15Z)) (SMP0660795)

Organism: Rattus norvegicus
Category: Metabolite Pathway / Metabolic

## Summary
Cardiolipin (CL) is an important component of the inner mitochondrial membrane where it constitutes about 20% of the total lipid composition. It is essential for the optimal function of numerous enzymes that are involved in mitochondrial energy metabolism (Wikipedia). Cardiolipin biosynthesis occurs mainly in the mitochondria, but there also exists an alternative synthesis route for CDP-diacylglycerol that takes place in the endoplasmic reticulum. This second route may supplement this pathway. All membrane-localized enzymes are coloured dark green in the image. First, dihydroxyacetone phosphate (or glycerone phosphate) from glycolysis is used by the cytosolic enzyme glycerol-3-phosphate dehydrogenase [NAD(+)] to synthesize sn-glycerol 3-phosphate. Second, the mitochondrial outer membrane enzyme glycerol-3-phosphate acyltransferase esterifies an acyl-group to the sn-1 position of sn-glycerol 3-phosphate to form 1-acyl-sn-glycerol 3-phosphate (lysophosphatidic acid or LPA). Third, the enzyme 1-acyl-sn-glycerol-3-phosphate acyltransferase converts LPA into phosphatidic acid (PA or 1,2-diacyl-sn-glycerol 3-phosphate) by esterifying an acyl-group to the sn-2 position of the glycerol backbone. PA is then transferred to the inner mitochondrial membrane to continue cardiolipin synthesis. Fourth, magnesium-dependent phosphatidate cytidylyltransferase catalyzes the conversion of PA into CDP-diacylglycerol. Fifth, CDP-diacylglycerol--glycerol-3-phosphate 3-phosphatidyltransferase synthesizes phosphatidylglycerophosphate (PGP). Sixth, phosphatidylglycerophosphatase and protein-tyrosine phosphatase dephosphorylates PGP to form phosphatidylglycerol (PG). Last, cardiolipin synthase catalyzes the synthesis of cardiolipin by transferring a phosphatidyl group from a second CDP-diacylglycerol to PG. It requires a divalent metal cation cofactor.

## References
PMID 15057822, PMID 22673903, PMID 15489334, PMID 15632090